Biosynthesis of amino acids - Malus sylvestris (European crab apple)
KEGG pathway msyl01230
Organism: Malus sylvestris (European crab apple) (Eukaryotes > Plants > Eudicots > Rose family)
The steps and any description are KEGG's general ones. This genome's genes are matched to them by orthology.
Class: Pathway map

This map presents a modular architecture of the biosynthesis pathways of twenty amino acids, which may be viewed as consisting of the core part and its extensions. The core part is the KEGG module for conversion of three-carbon compounds from glyceraldehyde-3P to pyruvate, together with the pathways around serine and glycine. This KEGG module is the most conserved one in the KEGG MODULE database and is found in almost all the completely sequenced genomes. The extensions are the pathways containing the reaction modules RM001, RM033, RM032, and RM002 for biosynthesis of branched-chain amino acids (left) and basic amino acids (bottom), and the pathways for biosynthesis of histidine and aromatic amino acids (top right). It is interesting to note that the so-called essential amino acids that cannot be synthesized in human and other organisms generally appear in these extensions. Furthermore, the bottom extension of basic amino acids appears to be most divergent containing multiple pathways for lysine biosynthesis and multiple gene sets for arginine biosynthesis.

[Lysine biosynthesis, DAP aminotransferase pathway, aspartate => lysine (module M00527, complete in this genome)]
1) L-Aspartate => 4-Phospho-L-aspartate. ATP + L-Aspartate <=> ADP + 4-Phospho-L-aspartate (R00480, EC 2.7.2.4). Catalysed by aspartate kinase: 126607708, 126611219, 126634542; bifunctional aspartokinase / homoserine dehydrogenase 1: LOC126586724 (126586724), LOC126621502 (126621502).
2) 4-Phospho-L-aspartate => L-Aspartate 4-semialdehyde. L-Aspartate 4-semialdehyde + Orthophosphate + NADP+ <=> 4-Phospho-L-aspartate + NADPH + H+ (R02291, EC 1.2.1.11). Catalysed by aspartate-semialdehyde dehydrogenase: 126597081, 126608746.
3) L-Aspartate 4-semialdehyde => (2S,4S)-4-Hydroxy-2,3,4,5-tetrahydrodipicolinate. L-Aspartate 4-semialdehyde + Pyruvate <=> (2S,4S)-4-Hydroxy-2,3,4,5-tetrahydrodipicolinate + H2O (R10147, EC 4.3.3.7). Catalysed by 4-hydroxy-tetrahydrodipicolinate synthase: DHDPS2 (126599939).
4) (2S,4S)-4-Hydroxy-2,3,4,5-tetrahydrodipicolinate => 2,3,4,5-Tetrahydrodipicolinate. 2,3,4,5-Tetrahydrodipicolinate + NAD+ + H2O <=> (2S,4S)-4-Hydroxy-2,3,4,5-tetrahydrodipicolinate + NADH + H+ (R04198, EC 1.17.1.8). Catalysed by 4-hydroxy-tetrahydrodipicolinate reductase: LOC126603783 (126603783). Alternatively: 2,3,4,5-Tetrahydrodipicolinate + NADP+ + H2O <=> (2S,4S)-4-Hydroxy-2,3,4,5-tetrahydrodipicolinate + NADPH + H+ (R04199, EC 1.17.1.8). Catalysed by 4-hydroxy-tetrahydrodipicolinate reductase: LOC126603783.
5) 2,3,4,5-Tetrahydrodipicolinate => LL-2,6-Diaminoheptanedioate. LL-2,6-Diaminoheptanedioate + 2-Oxoglutarate <=> 2,3,4,5-Tetrahydrodipicolinate + L-Glutamate + H2O (R07613, EC 2.6.1.83). Catalysed by LL-diaminopimelate aminotransferase: 126623294, 126631934.
6) LL-2,6-Diaminoheptanedioate <=> meso-2,6-Diaminoheptanedioate (R02735, EC 5.1.1.7). Catalysed by diaminopimelate epimerase: LOC126594010 (126594010), LOC126620189 (126620189).
7) meso-2,6-Diaminoheptanedioate => L-Lysine. meso-2,6-Diaminoheptanedioate <=> L-Lysine + CO2 (R00451, EC 4.1.1.20). Catalysed by diaminopimelate decarboxylase: 126586755.

[Valine/isoleucine biosynthesis, pyruvate => valine / 2-oxobutanoate => isoleucine (module M00019, complete in this genome)]
1) Pyruvate => (S)-2-Acetolactate. (S)-2-Acetolactate + CO2 <=> 2 Pyruvate (R00226, EC 2.2.1.6). Catalysed by acetolactate synthase I/II/III large subunit: 126586664, 126625712; acetolactate synthase I/III small subunit: 126587325, 126623551.
2) (S)-2-Acetolactate => 3-Hydroxy-3-methyl-2-oxobutanoic acid. Reaction R05071. No gene is listed for this step.
3) 3-Hydroxy-3-methyl-2-oxobutanoic acid => (R)-2,3-Dihydroxy-3-methylbutanoate. Reaction R04440. No gene is listed for this step.
4) (R)-2,3-Dihydroxy-3-methylbutanoate => 3-Methyl-2-oxobutanoic acid. (R)-2,3-Dihydroxy-3-methylbutanoate <=> 3-Methyl-2-oxobutanoic acid + H2O (R04441, EC 4.2.1.9). Catalysed by dihydroxy-acid dehydratase: 126618488.
5) 3-Methyl-2-oxobutanoic acid <=> L-Valine. L-Valine + 2-Oxoglutarate <=> 3-Methyl-2-oxobutanoic acid + L-Glutamate (R01214, EC 2.6.1.42). Catalysed by branched-chain amino acid aminotransferase: 126603243, BCAT3 (126604063), 126605429, 126623297, 126623739, 126631593.
6) New starting compound: 2-Oxobutanoate => (S)-2-Aceto-2-hydroxybutanoate. Pyruvate + 2-Oxobutanoate <=> (S)-2-Aceto-2-hydroxybutanoate + CO2 (R08648, EC 2.2.1.6). Catalysed by acetolactate synthase I/II/III large subunit: 126586664, 126625712; acetolactate synthase I/III small subunit: 126587325, 126623551.
7) (S)-2-Aceto-2-hydroxybutanoate => (R)-3-Hydroxy-3-methyl-2-oxopentanoate. Reaction R05069. No gene is listed for this step.
8) (R)-3-Hydroxy-3-methyl-2-oxopentanoate => (R)-2,3-Dihydroxy-3-methylpentanoate. Reaction R05068. No gene is listed for this step.
9) (R)-2,3-Dihydroxy-3-methylpentanoate => (S)-3-Methyl-2-oxopentanoic acid. (R)-2,3-Dihydroxy-3-methylpentanoate <=> (S)-3-Methyl-2-oxopentanoic acid + H2O (R05070, EC 4.2.1.9). Catalysed by dihydroxy-acid dehydratase: 126618488.
10) (S)-3-Methyl-2-oxopentanoic acid <=> L-Isoleucine. L-Isoleucine + 2-Oxoglutarate <=> (S)-3-Methyl-2-oxopentanoic acid + L-Glutamate (R02199, EC 2.6.1.42). Catalysed by branched-chain amino acid aminotransferase: 126603243, BCAT3, 126605429, 126623297, 126623739, 126631593.

[Histidine biosynthesis, PRPP => histidine (module M00026, complete in this genome)]
1) 5-Phospho-alpha-D-ribose 1-diphosphate => 1-(5-Phospho-D-ribosyl)-ATP. Reaction R01071. No gene is listed for this step.
2) 1-(5-Phospho-D-ribosyl)-ATP => Phosphoribosyl-AMP. 1-(5-Phospho-D-ribosyl)-ATP + H2O <=> Phosphoribosyl-AMP + Diphosphate (R04035, EC 3.6.1.31). Catalysed by phosphoribosyl-AMP cyclohydrolase / phosphoribosyl-ATP pyrophosphohydrolase: 126615730.
3) Phosphoribosyl-AMP => 5-(5-Phospho-D-ribosylaminoformimino)-1-(5-phosphoribosyl)-imidazole-4-carboxamide. Phosphoribosyl-AMP + H2O <=> 5-(5-Phospho-D-ribosylaminoformimino)-1-(5-phosphoribosyl)-imidazole-4-carboxamide (R04037, EC 3.5.4.19). Catalysed by phosphoribosyl-AMP cyclohydrolase / phosphoribosyl-ATP pyrophosphohydrolase: 126615730.
4) 5-(5-Phospho-D-ribosylaminoformimino)-1-(5-phosphoribosyl)-imidazole-4-carboxamide <=> N-(5'-Phospho-D-1'-ribulosylformimino)-5-amino-1-(5''-phospho-D-ribosyl)-4-imidazolecarboxamide (R04640, EC 5.3.1.16). Catalysed by phosphoribosylformimino-5-aminoimidazole carboxamide ribotide isomerase: 126591776.
5) N-(5'-Phospho-D-1'-ribulosylformimino)-5-amino-1-(5''-phospho-D-ribosyl)-4-imidazolecarboxamide => D-erythro-1-(Imidazol-4-yl)glycerol 3-phosphate. N-(5'-Phospho-D-1'-ribulosylformimino)-5-amino-1-(5''-phospho-D-ribosyl)-4-imidazolecarboxamide + L-Glutamine <=> D-erythro-1-(Imidazol-4-yl)glycerol 3-phosphate + 1-(5'-Phosphoribosyl)-5-amino-4-imidazolecarboxamide + L-Glutamate (R04558, EC 4.3.2.10). Catalysed by imidazole glycerol-phosphate synthase: AT-HF (126615865).
6) D-erythro-1-(Imidazol-4-yl)glycerol 3-phosphate => 3-(Imidazol-4-yl)-2-oxopropyl phosphate. Reaction R03457. No gene is listed for this step.
7) 3-(Imidazol-4-yl)-2-oxopropyl phosphate => L-Histidinol phosphate. L-Histidinol phosphate + 2-Oxoglutarate <=> 3-(Imidazol-4-yl)-2-oxopropyl phosphate + L-Glutamate (R03243, EC 2.6.1.9). Catalysed by histidinol-phosphate aminotransferase: LOC126592801 (126592801).
8) L-Histidinol phosphate => L-Histidinol. L-Histidinol phosphate + H2O <=> L-Histidinol + Orthophosphate (R03013, EC 3.1.3.15). Catalysed by inositol-phosphate phosphatase / L-galactose 1-phosphate phosphatase / histidinol-phosphatase: 126623914.
9) L-Histidinol => L-Histidinal. Reaction R03012. No gene is listed for this step.
10) L-Histidinal => L-Histidine. Reaction R01163. No gene is listed for this step.

[Glycolysis, core module involving three-carbon compounds (module M00002, complete in this genome)]
1) Glycerone phosphate <=> D-Glyceraldehyde 3-phosphate. D-Glyceraldehyde 3-phosphate <=> Glycerone phosphate (R01015, EC 5.3.1.1). Catalysed by triosephosphate isomerase (TIM): LOC126585821 (126585821), LOC126591222 (126591222), TIM (126621639), LOC126623773 (126623773), LOC126629625 (126629625).
2) D-Glyceraldehyde 3-phosphate <=> 3-Phospho-D-glyceroyl phosphate. D-Glyceraldehyde 3-phosphate + Orthophosphate + NAD+ <=> 3-Phospho-D-glyceroyl phosphate + NADH + H+ (R01061, EC 1.2.1.12). Catalysed by glyceraldehyde 3-phosphate dehydrogenase (phosphorylating): 126582224, 126586850, 126596217, 126607535, 126609835, 126624581, 126625006.
3) 3-Phospho-D-glyceroyl phosphate <=> 3-Phospho-D-glycerate. ATP + 3-Phospho-D-glycerate <=> ADP + 3-Phospho-D-glyceroyl phosphate (R01512, EC 2.7.2.3). Catalysed by phosphoglycerate kinase: 126586249, 126586365, 126617730, 126624578, 126624586.
4) 3-Phospho-D-glycerate <=> 2-Phospho-D-glycerate. 2-Phospho-D-glycerate <=> 3-Phospho-D-glycerate (R01518, EC 5.4.2.11, 5.4.2.12). Catalysed by 2,3-bisphosphoglycerate-dependent phosphoglycerate mutase: LOC126601867 (126601867), LOC126604244 (126604244), LOC126633403 (126633403), LOC126633867 (126633867); 2,3-bisphosphoglycerate-independent phosphoglycerate mutase: 126591871, 126619220; 2,3-bisphosphoglycerate-dependent phosphoglycerate mutase: 126605581, 126605584, 126613419.
5) 2-Phospho-D-glycerate <=> Phosphoenolpyruvate. 2-Phospho-D-glycerate <=> Phosphoenolpyruvate + H2O (R00658, EC 4.2.1.11). Catalysed by enolase 1/2/3: 126584251, 126593491, 126599446, 126600155, 126614909, 126626457.
6) Phosphoenolpyruvate => Pyruvate. ATP + Pyruvate <=> ADP + Phosphoenolpyruvate (R00200, EC 2.7.1.40). Catalysed by pyruvate kinase: LOC126584805 (126584805), LOC126586965 (126586965), LOC126589368 (126589368), LOC126593214 (126593214), LOC126596075 (126596075), PKP-ALPHA (126597380), LOC126599341 (126599341), LOC126606939 (126606939), LOC126608331 (126608331), LOC126613745 (126613745), LOC126616598 (126616598), LOC126617154 (126617154), LOC126622178 (126622178), PKP3 (126626469), LOC126628155 (126628155), LOC126628156 (126628156), LOC126629327 (126629327).

[Threonine biosynthesis, aspartate => homoserine => threonine (module M00018, complete in this genome)]
1) L-Aspartate => 4-Phospho-L-aspartate. Reaction R00480 (126607708, 126611219, 126634542, LOC126586724, LOC126621502), as in step 1 of module M00527.
2) 4-Phospho-L-aspartate => L-Aspartate 4-semialdehyde. Reaction R02291 (126597081, 126608746), as in step 2 of module M00527.
3) L-Aspartate 4-semialdehyde => L-Homoserine. L-Homoserine + NAD+ <=> L-Aspartate 4-semialdehyde + NADH + H+ (R01773, EC 1.1.1.3). Catalysed by bifunctional aspartokinase / homoserine dehydrogenase 1: LOC126586724, LOC126621502. Alternatively: L-Homoserine + NADP+ <=> L-Aspartate 4-semialdehyde + NADPH + H+ (R01775, EC 1.1.1.3). Catalysed by bifunctional aspartokinase / homoserine dehydrogenase 1: LOC126586724, LOC126621502.
4) L-Homoserine => O-Phospho-L-homoserine. ATP + L-Homoserine <=> ADP + O-Phospho-L-homoserine (R01771, EC 2.7.1.39). Catalysed by homoserine kinase: 126585667.
5) O-Phospho-L-homoserine => L-Threonine. O-Phospho-L-homoserine + H2O <=> L-Threonine + Orthophosphate (R01466, EC 4.2.3.1). Catalysed by threonine synthase: 126606346.

[Shikimate pathway, phosphoenolpyruvate + erythrose-4P => chorismate (module M00022, complete in this genome)]
1) Phosphoenolpyruvate + D-Erythrose 4-phosphate => 2-Dehydro-3-deoxy-D-arabino-heptonate 7-phosphate. Reaction R01826. No gene is listed for this step.
2) 2-Dehydro-3-deoxy-D-arabino-heptonate 7-phosphate => 3-Dehydroquinate. 2-Dehydro-3-deoxy-D-arabino-heptonate 7-phosphate <=> 3-Dehydroquinate + Orthophosphate (R03083, EC 4.2.3.4). Catalysed by 3-dehydroquinate synthase: LOC126604922 (126604922).
3) 3-Dehydroquinate => 3-Dehydroshikimate. 3-Dehydroquinate <=> 3-Dehydroshikimate + H2O (R03084, EC 4.2.1.10). Catalysed by 3-dehydroquinate dehydratase / shikimate dehydrogenase: 126594245, 126602098.
4) 3-Dehydroshikimate => Shikimate. Shikimate + NADP+ <=> 3-Dehydroshikimate + NADPH + H+ (R02413, EC 1.1.1.25). Catalysed by 3-dehydroquinate dehydratase / shikimate dehydrogenase: 126594245, 126602098.
5) Shikimate => Shikimate 3-phosphate. Reaction R02412. No gene is listed for this step.
6) Shikimate 3-phosphate => 5-O-(1-Carboxyvinyl)-3-phosphoshikimate. Reaction R03460. No gene is listed for this step.
7) 5-O-(1-Carboxyvinyl)-3-phosphoshikimate => Chorismate. 5-O-(1-Carboxyvinyl)-3-phosphoshikimate <=> Chorismate + Orthophosphate (R01714, EC 4.2.3.5). Catalysed by chorismate synthase: 126623381.

[Ornithine biosynthesis, glutamate => ornithine (module M00028, complete in this genome)]
1) L-Glutamate => N-Acetyl-L-glutamate. Reaction R00259. No gene is listed for this step.
2) N-Acetyl-L-glutamate => N-Acetyl-L-glutamate 5-phosphate. ATP + N-Acetyl-L-glutamate <=> ADP + N-Acetyl-L-glutamate 5-phosphate (R02649, EC 2.7.2.8). Catalysed by acetylglutamate kinase: NAGK (126630958).
3) N-Acetyl-L-glutamate 5-phosphate => N-Acetyl-L-glutamate 5-semialdehyde. N-Acetyl-L-glutamate 5-semialdehyde + Orthophosphate + NADP+ <=> N-Acetyl-L-glutamate 5-phosphate + NADPH + H+ (R03443, EC 1.2.1.38). Catalysed by N-acetyl-gamma-glutamyl-phosphate reductase: LOC126587317 (126587317), LOC126620687 (126620687).
4) N-Acetyl-L-glutamate 5-semialdehyde => N-Acetylornithine. N-Acetylornithine + 2-Oxoglutarate <=> N-Acetyl-L-glutamate 5-semialdehyde + L-Glutamate (R02283, EC 2.6.1.11). Catalysed by acetylornithine aminotransferase: 126586286.
5) N-Acetylornithine => L-Ornithine. N-Acetylornithine + H2O <=> Acetate + L-Ornithine (R00669, EC 3.5.1.16). Catalysed by acetylornithine deacetylase: 126626993.

[Citrate cycle, first carbon oxidation, oxaloacetate => 2-oxoglutarate (module M00010, complete in this genome)]
1) Oxaloacetate + Acetyl-CoA => Citrate. Citrate + CoA <=> Acetyl-CoA + H2O + Oxaloacetate (R00351, EC 2.3.3.1). Catalysed by citrate synthase: 126583226, 126598326, 126612052, 126628082.
2) Citrate => Isocitrate. Citrate <=> cis-Aconitate + H2O (R01325, EC 4.2.1.3). Catalysed by aconitate hydratase: LOC126583323 (126583323), LOC126589657 (126589657), LOC126604449 (126604449), LOC126612274 (126612274), LOC126617103 (126617103). Then: Isocitrate <=> cis-Aconitate + H2O (R01900, EC 4.2.1.3). Catalysed by aconitate hydratase: LOC126583323, LOC126589657, LOC126604449, LOC126612274, LOC126617103. Alternatively: Citrate <=> Isocitrate (R01324, EC 4.2.1.3). Catalysed by aconitate hydratase: LOC126583323, LOC126589657, LOC126604449, LOC126612274, LOC126617103.
3) Isocitrate => 2-Oxoglutarate. Isocitrate + NADP+ <=> Oxalosuccinate + NADPH + H+ (R01899, EC 1.1.1.42). Catalysed by isocitrate dehydrogenase: 126583511, 126610542, 126612506, 126622218, 126634282. Then: Oxalosuccinate <=> 2-Oxoglutarate + CO2 (R00268, EC 1.1.1.42). Catalysed by isocitrate dehydrogenase: 126583511, 126610542, 126612506, 126622218, 126634282. Alternatively: Isocitrate + NADP+ <=> 2-Oxoglutarate + CO2 + NADPH + H+ (R00267, EC 1.1.1.42). Catalysed by isocitrate dehydrogenase: 126583511, 126610542, 126612506, 126622218, 126634282. Alternatively: Isocitrate + NAD+ <=> 2-Oxoglutarate + CO2 + NADH + H+ (R00709, EC 1.1.1.41). Catalysed by isocitrate dehydrogenase (NAD+): 126587426, 126593784, 126602332, 126611911, 126617792, 126620953.

[Serine biosynthesis, glycerate-3P => serine (module M00020, complete in this genome)]
1) 3-Phospho-D-glycerate <=> 3-Phosphonooxypyruvate. 3-Phospho-D-glycerate + NAD+ <=> 3-Phosphonooxypyruvate + NADH + H+ (R01513, EC 1.1.1.95). Catalysed by D-3-phosphoglycerate dehydrogenase / 2-oxoglutarate reductase: 126583895, 126585925, 126610994, 126621974.
2) 3-Phosphonooxypyruvate <=> O-Phospho-L-serine. O-Phospho-L-serine + 2-Oxoglutarate <=> 3-Phosphonooxypyruvate + L-Glutamate (R04173, EC 2.6.1.52). Catalysed by phosphoserine aminotransferase: 126581989, 126602355.
3) O-Phospho-L-serine => L-Serine. O-Phospho-L-serine + H2O <=> L-Serine + Orthophosphate (R00582, EC 3.1.3.3). Catalysed by phosphoserine phosphatase: LOC126627187 (126627187).

[Tyrosine biosynthesis, chorismate => arogenate => tyrosine (module M00040, complete in this genome)]
1) Chorismate <=> Prephenate (R01715, EC 5.4.99.5). Catalysed by chorismate mutase: 126583836, 126595035, 126633474.
2) Prephenate => L-Arogenate. Oxaloacetate + L-Arogenate <=> L-Aspartate + Prephenate (R01731, EC 2.6.1.78). Catalysed by bifunctional aspartate aminotransferase and glutamate/aspartate-prephenate aminotransferase: 126602376.
3) L-Arogenate => L-Tyrosine. L-Arogenate + NADP+ <=> L-Tyrosine + CO2 + NADPH + H+ (R00733, EC 1.3.1.78). Catalysed by arogenate dehydrogenase (NADP+), plant: 126611608.

[Cysteine biosynthesis, serine => cysteine (module M00021, complete in this genome)]
1) L-Serine => O-Acetyl-L-serine. L-Serine + Acetyl-CoA <=> O-Acetyl-L-serine + CoA (R00586, EC 2.3.1.30). Catalysed by serine O-acetyltransferase: 126589966, 126590551, 126599093, 126602358, 126613723, 126615537.
2) O-Acetyl-L-serine + Hydrogen sulfide => L-Cysteine. O-Acetyl-L-serine + Hydrogen sulfide <=> L-Cysteine + Acetate (R00897, EC 2.5.1.47). Catalysed by cysteine synthase: 126591078, 126592862, 126596040, 126608561, 126616039, 126620136, 126620138, OASB (126625963); L-3-cyanoalanine synthase/ cysteine synthase: LOC126629085 (126629085), LOC126632106 (126632106).

[Methionine biosynthesis, aspartate => homoserine => methionine (module M00017, partly present)]
1) L-Aspartate => 4-Phospho-L-aspartate. Reaction R00480 (126607708, 126611219, 126634542, LOC126586724, LOC126621502), as in step 1 of module M00527.
2) 4-Phospho-L-aspartate => L-Aspartate 4-semialdehyde. Reaction R02291 (126597081, 126608746), as in step 2 of module M00527.
3) L-Aspartate 4-semialdehyde => L-Homoserine. Reaction R01773 (LOC126586724, LOC126621502), as in step 3 of module M00018. Alternatively: Reaction R01775 (LOC126586724, LOC126621502), as in step 3 of module M00018.
4) L-Homoserine => O-Succinyl-L-homoserine. Reaction R01777. No gene is listed for this step.
5) O-Succinyl-L-homoserine => L-Cystathionine. O-Succinyl-L-homoserine + L-Cysteine <=> L-Cystathionine + Succinate (R03260, EC 2.5.1.48). Catalysed by cystathionine gamma-synthase: 126583738, 126612033.
6) From the product of step 3: L-Homoserine => O-Phospho-L-homoserine. Reaction R01771 (126585667), as in step 4 of module M00018.
7) O-Phospho-L-homoserine => L-Cystathionine. Reaction R13363. No gene is listed for this step.
8) L-Cystathionine => L-Homocysteine. L-Cystathionine + H2O <=> L-Homocysteine + Ammonia + Pyruvate (R01286, EC 4.4.1.13). Catalysed by cysteine-S-conjugate beta-lyase: CBL (126593620), LOC126599017 (126599017).
9) L-Homocysteine => L-Methionine. 5-Methyltetrahydropteroyltri-L-glutamate + L-Homocysteine <=> Tetrahydropteroyltri-L-glutamate + L-Methionine (R04405, EC 2.1.1.14). Catalysed by 5-methyltetrahydropteroyltriglutamate--homocysteine methyltransferase: 126591567, ATMS1 (126593408), 126600067.

[Arginine biosynthesis, glutamate => acetylcitrulline => arginine (module M00845, partly present)]
1) L-Glutamate => N-Acetyl-L-glutamate. Reaction R00259. No gene is listed for this step.
2) N-Acetyl-L-glutamate => N-Acetyl-L-glutamate 5-phosphate. Reaction R02649 (NAGK), as in step 2 of module M00028.
3) N-Acetyl-L-glutamate 5-phosphate => N-Acetyl-L-glutamate 5-semialdehyde. Reaction R03443 (LOC126587317, LOC126620687), as in step 3 of module M00028.
4) N-Acetyl-L-glutamate 5-semialdehyde => N-Acetylornithine. Reaction R02283 (126586286), as in step 4 of module M00028.
5) N-Acetylornithine + Carbamoyl phosphate => N-Acetyl-L-citrulline. Reaction R07245. No gene is listed for this step.
6) N-Acetyl-L-citrulline => L-Citrulline. N-Acetyl-L-citrulline + H2O <=> Acetate + L-Citrulline (R09107, EC 3.5.1.16). Catalysed by acetylornithine deacetylase: 126626993.
7) L-Citrulline + L-Aspartate => N-(L-Arginino)succinate. ATP + L-Citrulline + L-Aspartate <=> AMP + Diphosphate + N-(L-Arginino)succinate (R01954, EC 6.3.4.5). Catalysed by argininosuccinate synthase: LOC126599462 (126599462), LOC126627364 (126627364), LOC126627366 (126627366).
8) N-(L-Arginino)succinate => L-Arginine + Fumarate. N-(L-Arginino)succinate <=> Fumarate + L-Arginine (R01086, EC 4.3.2.1). Catalysed by argininosuccinate lyase: 126593412, 126600082.

[Further reactions]
- L-Threonine => 2-Oxobutanoate. L-Threonine <=> 2-Oxobutanoate + Ammonia (R00996, EC 4.3.1.19). Catalysed by threonine dehydratase: LOC126591443 (126591443), OMR1 (126592603).
- L-Methionine => S-Adenosyl-L-methionine. Orthophosphate + Diphosphate + S-Adenosyl-L-methionine <=> ATP + L-Methionine + H2O (R00177, EC 2.5.1.6). Catalysed by S-adenosylmethionine synthetase: LOC126582638 (126582638), LOC126592468 (126592468), LOC126594093 (126594093), LOC126596202 (126596202), LOC126607416 (126607416), LOC126611319 (126611319), LOC126618507 (126618507), LOC126619494 (126619494).
- N-(5-Phospho-D-ribosyl)anthranilate <=> 1-(2-Carboxyphenylamino)-1-deoxy-D-ribulose 5-phosphate (R03509, EC 5.3.1.24). Catalysed by phosphoribosylanthranilate isomerase: 126627636.
- Indoleglycerol phosphate => L-Tryptophan. L-Serine + Indoleglycerol phosphate <=> L-Tryptophan + D-Glyceraldehyde 3-phosphate + H2O (R02722, EC 4.2.1.20). Catalysed by tryptophan synthase alpha chain: 126585885, 126624650; tryptophan synthase beta chain: TSBTYPE2 (126612371).
- L-Arginine => L-Ornithine + Urea. L-Arginine + H2O <=> L-Ornithine + Urea (R00551, EC 3.5.3.1). Catalysed by arginase: 126629713.
- D-Ribulose 5-phosphate <=> D-Ribose 5-phosphate. D-Ribose 5-phosphate <=> D-Ribulose 5-phosphate (R01056, EC 5.3.1.6). Catalysed by ribose 5-phosphate isomerase A: 126592686, RPI2 (126596883).
- D-Fructose 6-phosphate <=> D-Fructose 1,6-bisphosphate. ATP + D-Fructose 6-phosphate <=> ADP + D-Fructose 1,6-bisphosphate (R00756, EC 2.7.1.11). Catalysed by 6-phosphofructokinase 1: 126582276, 126596787, 126602511, 126605262, 126612089, PFK2 (126624437), PFK4 (126630157), 126632736, 126633175.
- D-Fructose 1,6-bisphosphate <=> D-Glyceraldehyde 3-phosphate. D-Fructose 1,6-bisphosphate <=> Glycerone phosphate + D-Glyceraldehyde 3-phosphate (R01068, EC 4.1.2.13). Catalysed by fructose-bisphosphate aldolase, class I: 126584960, 126589583, 126590566, 126593510, 126593512, 126596507, 126599534, 126599535, 126607900, 126611826, 126614985, 126624687.
- (R)-2-Methylmalate => 2-Methylmaleate. (R)-2-Methylmalate <=> 2-Methylmaleate + H2O (R03896, EC 4.2.1.35). Catalysed by 3-isopropylmalate/(R)-2-methylmalate dehydratase small subunit: 126626660.
- 2-Methylmaleate => D-erythro-3-Methylmalate. 2-Methylmaleate + H2O <=> D-erythro-3-Methylmalate (R03898, EC 4.2.1.35). Catalysed by 3-isopropylmalate/(R)-2-methylmalate dehydratase small subunit: 126626660.
- D-erythro-3-Methylmalate => 2-Oxobutanoate. 2-Oxobutanoate + CO2 + NADH + H+ <=> D-erythro-3-Methylmalate + NAD+ (R00994, EC 1.1.1.85). Catalysed by 3-isopropylmalate dehydrogenase: 126611335.
- Phenylpyruvate => L-Phenylalanine. L-Phenylalanine + 2-Oxoglutarate <=> Phenylpyruvate + L-Glutamate (R00694, EC 2.6.1.1, 2.6.1.9). Catalysed by aspartate aminotransferase, chloroplastic: 126631857; histidinol-phosphate aminotransferase: LOC126592801; aspartate aminotransferase, cytoplasmic: 126601379, 126631920, 126633405; aspartate aminotransferase, mitochondrial: ASP1 (126610250); bifunctional aspartate aminotransferase and glutamate/aspartate-prephenate aminotransferase: 126602376.
- 3-(4-Hydroxyphenyl)pyruvate => L-Tyrosine. L-Tyrosine + 2-Oxoglutarate <=> 3-(4-Hydroxyphenyl)pyruvate + L-Glutamate (R00734, EC 2.6.1.1, 2.6.1.9). Catalysed by aspartate aminotransferase, chloroplastic: 126631857; histidinol-phosphate aminotransferase: LOC126592801; aspartate aminotransferase, cytoplasmic: 126601379, 126631920, 126633405; aspartate aminotransferase, mitochondrial: ASP1; bifunctional aspartate aminotransferase and glutamate/aspartate-prephenate aminotransferase: 126602376.
- Prephenate => L-Arogenate. L-Arogenate + 2-Oxoglutarate <=> Prephenate + L-Glutamate (R07276, EC 2.6.1.79). Catalysed by bifunctional aspartate aminotransferase and glutamate/aspartate-prephenate aminotransferase: 126602376.
- D-Ribose 5-phosphate => 5-Phospho-alpha-D-ribose 1-diphosphate. ATP + D-Ribose 5-phosphate <=> AMP + 5-Phospho-alpha-D-ribose 1-diphosphate (R01049, EC 2.7.6.1). Catalysed by ribose-phosphate pyrophosphokinase: 126609836, 126625717, 126628804.
- 3-Methyl-2-oxobutanoic acid => alpha-Isopropylmalate. alpha-Isopropylmalate + CoA <=> Acetyl-CoA + 3-Methyl-2-oxobutanoic acid + H2O (R01213, EC 2.3.3.13). Catalysed by 2-isopropylmalate synthase: 126586461, 126603761, 126623769, 126631364.
- alpha-Isopropylmalate => (2R,3S)-3-Isopropylmalate. (2R,3S)-3-Isopropylmalate <=> alpha-Isopropylmalate (R10170, EC 4.2.1.33). Catalysed by 3-isopropylmalate/(R)-2-methylmalate dehydratase small subunit: 126626660.
- (2R,3S)-3-Isopropylmalate => 4-Methyl-2-oxopentanoate. (2R,3S)-3-Isopropylmalate + NAD+ <=> 4-Methyl-2-oxopentanoate + CO2 + NADH + H+ (R10052, EC 1.1.1.85). Catalysed by 3-isopropylmalate dehydrogenase: 126611335.
- L-Aspartate <=> Oxaloacetate. L-Aspartate + 2-Oxoglutarate <=> Oxaloacetate + L-Glutamate (R00355, EC 2.6.1.1). Catalysed by aspartate aminotransferase, chloroplastic: 126631857; aspartate aminotransferase, cytoplasmic: 126601379, 126631920, 126633405; aspartate aminotransferase, mitochondrial: ASP1.
- L-Aspartate => L-Asparagine. ATP + L-Aspartate + L-Glutamine + H2O <=> AMP + Diphosphate + L-Asparagine + L-Glutamate (R00578, EC 6.3.5.4). Catalysed by asparagine synthase (glutamine-hydrolysing): 126583466, 126589408, 126615313.
- L-Glutamate => L-Glutamine. ATP + L-Glutamate + Ammonia <=> ADP + Orthophosphate + L-Glutamine (R00253, EC 6.3.1.2). Catalysed by glutamine synthetase: 126582344, 126595769, 126597535, 126599361, 126606279, 126607000, 126610341.
- L-Threonine <=> Glycine. L-Threonine <=> Glycine + Acetaldehyde (R00751, EC 4.1.2.48). Catalysed by threonine aldolase: 126592559.
- Glycine <=> L-Serine. 5,10-Methylenetetrahydrofolate + Glycine + H2O <=> Tetrahydrofolate + L-Serine (R00945, EC 2.1.2.1). Catalysed by glycine hydroxymethyltransferase: 126582096, 126586256, 126593307, 126603649, SHM7 (126604035), 126604178, 126610659, SHM4 (126618702), 126620096, 126632477.
- L-Serine => Pyruvate. L-Serine <=> Pyruvate + Ammonia (R00220, EC 4.3.1.19). Catalysed by threonine dehydratase: LOC126591443, OMR1.
- 2-Oxoglutarate <=> L-Glutamate. L-Alanine + 2-Oxoglutarate <=> Pyruvate + L-Glutamate (R00258, EC 2.6.1.2). Catalysed by alanine transaminase: 126612185, ALAAT2 (126634087); glutamate--glyoxylate aminotransferase: 126597621, 126608014.
- O-Phospho-L-serine => L-Cysteine. O-Phospho-L-serine + Hydrogen sulfide <=> L-Cysteine + Orthophosphate (R07274, EC 2.5.1.47). Catalysed by cysteine synthase: 126591078, 126592862, 126596040, 126608561, 126616039, 126620136, 126620138, OASB.
- O-Acetyl-L-serine => S-Sulfo-L-cysteine. O-Acetyl-L-serine + Thiosulfate <=> S-Sulfo-L-cysteine + Acetate (R03132, EC 2.5.1.144). Catalysed by S-sulfo-L-cysteine synthase (O-acetyl-L-serine-dependent): LOC126593464 (126593464), LOC126600109 (126600109).
- L-Leucine <=> 4-Methyl-2-oxopentanoate. L-Leucine + 2-Oxoglutarate <=> 4-Methyl-2-oxopentanoate + L-Glutamate (R01090, EC 2.6.1.42). Catalysed by branched-chain amino acid aminotransferase: 126603243, BCAT3, 126605429, 126623297, 126623739, 126631593.

[Other genes on the map]
- GLT1 (126624044): glutamate synthase [NADH], amyloplastic isoform X1 [K00264; EC 1.4.1.14]
- 126629149: glutamate synthase [NADH], amyloplastic-like isoform X1 [K00264; EC 1.4.1.14]

[Modules complete in this genome]
- Lysine biosynthesis, DAP aminotransferase pathway, aspartate => lysine (M00527)
- Valine/isoleucine biosynthesis, pyruvate => valine / 2-oxobutanoate => isoleucine (M00019)
- Serine biosynthesis, glycerate-3P => serine (M00020)
- Cysteine biosynthesis, serine => cysteine (M00021)
- Shikimate pathway, phosphoenolpyruvate + erythrose-4P => chorismate (M00022)
- Tryptophan biosynthesis, chorismate => tryptophan (M00023)
- Histidine biosynthesis, PRPP => histidine (M00026)
- Ornithine biosynthesis, glutamate => ornithine (M00028)
- Tyrosine biosynthesis, chorismate => arogenate => tyrosine (M00040)
- Citrate cycle, first carbon oxidation, oxaloacetate => 2-oxoglutarate (M00010)
- Glycolysis, core module involving three-carbon compounds (M00002)
- PRPP biosynthesis, ribose-5P => PRPP (M00005)
- Pentose phosphate pathway, non-oxidative phase, fructose-6P => ribose-5P (M00007)
- Threonine biosynthesis, aspartate => homoserine => threonine (M00018)
- Isoleucine biosynthesis, threonine => 2-oxobutanoate => isoleucine (M00570)
- Leucine biosynthesis, 2-oxoisovalerate => 2-oxoisocaproate (M00432)
